Generic genome-scale metabolic model of Homo sapiens (QuantitativeBiology/ai-hackathon-humangem): Transport reactions (part 21 of 23)
Organism: Homo sapiens
4018 reactions and 538 genes.

3513. Transport of N-Acetyl-L-Cysteine into Extracellular Space (MAR11820)
   N-acetyl-L-cysteine [cytosol] ⇌ N-acetyl-L-cysteine [extracellular]

3514. Transport of Trans-4-Coumarate, Mitochondrial (MAR11822)
   4-coumarate [mitochondria] ⇌ 4-coumarate [cytosol]

3515. Transport of 4-Hydroxybenzoate, Extracellular Space (MAR11824)
   4-hydroxybenzoate [cytosol] → 4-hydroxybenzoate [extracellular]

3516. Transport of Succinic Semialdehyde, Mitochondrial (MAR11825)
   succinate semialdehyde [mitochondria] ⇌ succinate semialdehyde [cytosol]

3517. Transport of Succinic Semialdehyde, Extracellular Space (MAR11826), EC 3.1.2.2
   succinate semialdehyde [cytosol] ⇌ succinate semialdehyde [extracellular]

3518. Transport of 15(R)-HEPE, Endoplasmatic Reticulum, Active Transport (MAR11828)
   15(R)-HEPE [endoplasmic reticulum] + ATP [endoplasmic reticulum] + H2O [endoplasmic reticulum] → 15(R)-HEPE [cytosol] + ADP [endoplasmic reticulum] + H+ [endoplasmic reticulum] + Pi [endoplasmic reticulum]
   Evidence: PMID 24653705, 9831619, 5555776, 23104810

3519. Transport of 15(R)-HEPE, Extracellular Space, Active Transport (MAR11829), EC 3.1.2.2
   15(R)-HEPE [cytosol] + ATP [cytosol] + H2O [cytosol] → 15(R)-HEPE [extracellular] + ADP [cytosol] + H+ [cytosol] + Pi [cytosol]
   Evidence: PMID 24653705, 9831619, 5555776, 23104810

3520. Transport of Succinic Semialdehyde, Mitochondrial (MAR11831)
   ecgonine-methyl ester [endoplasmic reticulum] ⇌ ecgonine-methyl ester [cytosol]

3521. Transport of Succinic Semialdehyde, Extracellular Space (MAR11832)
   ecgonine-methyl ester [cytosol] ⇌ ecgonine-methyl ester [extracellular]

3522. transport of 12-hydroxy-arachidonate (cytosol to endoplasmic reticulum) (MAR11834)
   12-hydroxy-arachidonate [endoplasmic reticulum] + ATP [endoplasmic reticulum] + H2O [endoplasmic reticulum] → 12-hydroxy-arachidonate [cytosol] + ADP [endoplasmic reticulum] + H+ [endoplasmic reticulum] + Pi [endoplasmic reticulum]
   Evidence: PMID 9831619, 5555776, 23104810

3523. Transport of 12 Hydroxy Arachidonic Acid, Extracellular Space, Active Transport (MAR11835)
   12-hydroxy-arachidonate [cytosol] + ATP [cytosol] + H2O [cytosol] → 12-hydroxy-arachidonate [extracellular] + ADP [cytosol] + H+ [cytosol] + Pi [cytosol]
   Evidence: PMID 9831619, 5555776, 23104810

3524. transport of 18-hydroxy-arachidonate (cytosol to endoplasmic reticulum) (MAR11837)
   18-hydroxy-arachidonate [endoplasmic reticulum] + ATP [endoplasmic reticulum] + H2O [endoplasmic reticulum] → 18-hydroxy-arachidonate [cytosol] + ADP [endoplasmic reticulum] + H+ [endoplasmic reticulum] + Pi [endoplasmic reticulum]
   Evidence: PMID 9831619, 5555776, 23104810

3525. Transport of 18 Hydroxy Arachidonic Acid, Extracellular Space, Active Transport (MAR11838)
   18-hydroxy-arachidonate [cytosol] + ATP [cytosol] + H2O [cytosol] → 18-hydroxy-arachidonate [extracellular] + ADP [cytosol] + H+ [cytosol] + Pi [cytosol]
   Evidence: PMID 9831619, 5555776, 23104810

3526. Transport of Squalene, Endoplasmatic Reticulum, within Chylomicron (MAR11840)
   squalene [endoplasmic reticulum] → squalene [cytosol]
   Evidence: PMID 10998465

3527. Transport of Squalene, Extracellular Space, within Chylomicron (MAR11841)
   squalene [cytosol] → squalene [extracellular]
   Evidence: PMID 10998465

3528. Transport of 5-Guanidino-2-Oxopentanoic Acid, Peroxisomal (MAR11845)
   5-guanidino-2-oxopentanoate [peroxisome] ⇌ 5-guanidino-2-oxopentanoate [cytosol]
   Genes: PXMP2
   Evidence: PMID 19352492
   Note: PXMP2 forms a non-selective pore in the peroxisomal membrane; Pxmp2-/- mice keep part of this permeability (PMID:19352492)

3529. Transport of 5-Guanidino-2-Oxopentanoic Acid, Extracellular (MAR11846)
   5-guanidino-2-oxopentanoate [cytosol] ⇌ 5-guanidino-2-oxopentanoate [extracellular]

3530. Transport of 3Beta-Hydroxyandrost-5-En-17-One (MAR11849)
   ATP [cytosol] + dehydroepiandrosterone [cytosol] + H2O [cytosol] → ADP [cytosol] + dehydroepiandrosterone [extracellular] + H+ [cytosol] + Pi [cytosol]
   Evidence: PMID 15448171

3531. Transport of 16Alpha-Hydroxydehydroepiandrosterone, Endoplasmatic Reticulum (MAR11851)
   16alpha-hydroxydehydroepiandrosterone [endoplasmic reticulum] + ATP [cytosol] + H2O [cytosol] → 16alpha-hydroxydehydroepiandrosterone [cytosol] + ADP [cytosol] + H+ [cytosol] + Pi [cytosol]
   Evidence: PMID 15290871

3532. Transport of 16Alpha-Hydroxydehydroepiandrosterone, Extracellular (MAR11758)
   16alpha-hydroxydehydroepiandrosterone [cytosol] + ATP [cytosol] + H2O [cytosol] → 16alpha-hydroxydehydroepiandrosterone [extracellular] + ADP [cytosol] + H+ [cytosol] + Pi [cytosol]
   Genes: ABCB1
   Evidence: PMID 15290871

3533. Transport of 5Alpha-Androstane-3, 17-Dione, Endoplasmatic Reticulum (MAR11854)
   5alpha-androstane-3,17-dione [endoplasmic reticulum] + ATP [cytosol] + H2O [cytosol] → 5alpha-androstane-3,17-dione [cytosol] + ADP [cytosol] + H+ [cytosol] + Pi [cytosol]
   Evidence: PMID 15290871

3534. Transport of 5Alpha-Androstane-3, 17-Dione, Extracellular (MAR11760)
   5alpha-androstane-3,17-dione [cytosol] + ATP [cytosol] + H2O [cytosol] → 5alpha-androstane-3,17-dione [extracellular] + ADP [cytosol] + H+ [cytosol] + Pi [cytosol]
   Genes: ABCB1
   Evidence: PMID 15290871

3535. Transport of Estrone, Extracellular (MAR11857)
   ATP [cytosol] + estrone [cytosol] + H2O [cytosol] → ADP [cytosol] + estrone [extracellular] + H+ [cytosol] + Pi [cytosol]
   Evidence: PMID 15290871, 11105986

3536. Transport of 2-Hydroxyestrone, Extracellular (MAR11859)
   2-hydroxyestrone [cytosol] + ATP [cytosol] + H2O [cytosol] → 2-hydroxyestrone [extracellular] + ADP [cytosol] + H+ [cytosol] + Pi [cytosol]
   Evidence: PMID 15290871, 11105986

3537. transport of cholesterol-ester-palm (cytosol to endoplasmic reticulum) (MAR11872)
   cholesterol-ester-palm [endoplasmic reticulum] → cholesterol-ester-palm [cytosol]
   Evidence: PMID 10998465

3538. Transport of Cholesterol-Ester-Palm, Extracellular Space, within Lipoproteins (MAR11873)
   cholesterol-ester-palm [cytosol] → cholesterol-ester-palm [extracellular]
   Evidence: PMID 10998465

3539. transport of 24-hydroxycholesterol (cytosol to endoplasmic reticulum) (MAR11877)
   24-hydroxycholesterol [endoplasmic reticulum] → 24-hydroxycholesterol [cytosol]
   Evidence: PMID 10998465

3540. transport of 24-hydroxycholesterol (cytosol to extracellular) (MAR11878)
   24-hydroxycholesterol [cytosol] → 24-hydroxycholesterol [extracellular]
   Evidence: PMID 10998465

3541. Transport of 26-Hydroxycholesterol, Extracellular Space, within Lipoproteins (MAR11880)
   26-hydroxycholesterol [cytosol] → 26-hydroxycholesterol [extracellular]
   Evidence: PMID 10998465

3542. Transport of 25-Hydroxycholesterol, Endoplasmatic Reticulum, within Lipoproteins (MAR11882)
   25-hydroxycholesterol [endoplasmic reticulum] → 25-hydroxycholesterol [cytosol]
   Evidence: PMID 10998465

3543. Transport of 25-Hydroxycholesterol, Extracellular Space, within Lipoproteins (MAR11883)
   25-hydroxycholesterol [cytosol] → 25-hydroxycholesterol [extracellular]
   Evidence: PMID 10998465

3544. Transport of Desmosterol, Endoplasmatic Reticulum, within Lipoproteins (MAR11885)
   desmosterol [endoplasmic reticulum] → desmosterol [cytosol]
   Evidence: PMID 10998465

3545. Transport of Desmosterol, Extracellular Space, within Lipoproteins (MAR11886)
   desmosterol [cytosol] → desmosterol [extracellular]
   Evidence: PMID 10998465

3546. Transport of 3-Iodo-L-Tyrosine (MAR11890)
   3-iodo-L-tyrosine [cytosol] + Na+ [extracellular] ⇌ 3-iodo-L-tyrosine [extracellular] + Na+ [cytosol]

3547. Transport of 3, 5-Diiodo-L-Tyrosine (MAR11892)
   3,5-diiodo-L-tyrosine [cytosol] + Na+ [extracellular] ⇌ 3,5-diiodo-L-tyrosine [extracellular] + Na+ [cytosol]

3548. Transport of 13-Cis-Retinoate (MAR11894)
   13-cis-retinoate [cytosol] ⇌ 13-cis-retinoate [extracellular]

3549. Transport of 9-Cis-Retinoate (MAR11896)
   9-cis-retinoate [cytosol] ⇌ 9-cis-retinoate [extracellular]

3550. 2, 5-Dihydroxybenzoate Diffusion, Cytosol (MAR11900)
   2,5-dihydroxybenzoate [cytosol] ⇌ 2,5-dihydroxybenzoate [extracellular]

3551. Formyl-N-Acetyl-5-Methoxykynurenamine Diffusion, Cytosol (MAR11903)
   formyl-N-acetyl-5-methoxykynurenamine [cytosol] ⇌ formyl-N-acetyl-5-methoxykynurenamine [extracellular]

3552. Peroxynitrite Diffusion, Cytosol (MAR11905)
   peroxynitrite [cytosol] ⇌ peroxynitrite [extracellular]
   Evidence: PMID 19267456

3553. Transport of HomocysteineThiolactone (MAR11913)
   homocysteine-thiolactone [cytosol] ⇌ homocysteine-thiolactone [extracellular]
   Evidence: PMID 22406444

3554. Transport (ATP-Dependent) into Extracellular Space (MAR11915)
   ATP [cytosol] + gamma-glutamyl-cysteine [cytosol] + H2O [cytosol] → ADP [cytosol] + gamma-glutamyl-cysteine [extracellular] + H+ [cytosol] + Pi [cytosol]
   Evidence: PMID 12897433

3555. Melatonin Diffusion, Cytosol (MAR11919)
   melatonin [cytosol] → melatonin [extracellular]
   Evidence: PMID 15649735

3556. 6-Hydroxymelatonin Diffusion, Cytosol (MAR11921)
   6-hydroxymelatonin [cytosol] → 6-hydroxymelatonin [extracellular]

3557. Assumed Passive Diffusion into Extracellular Space (MAR11924)
   picolinic acid [cytosol] ⇌ picolinic acid [extracellular]

3558. Assumed Passive Diffusion into Extracellular Space (MAR11928)
   uroporphyrin I [cytosol] ⇌ uroporphyrin I [extracellular]

3559. Assumed Passive Diffusion into Extracellular Space (MAR11931)
   porphobilinogen [cytosol] ⇌ porphobilinogen [extracellular]

3560. Assumed Passive Diffusion into Extracellular Space (MAR11935)
   propane-1,2-diol [cytosol] ⇌ propane-1,2-diol [extracellular]

3561. Assumed Passive Diffusion into Extracellular Space (MAR11937)
   S-adenosylmethioninamine [cytosol] ⇌ S-adenosylmethioninamine [extracellular]
   Evidence: PMID 12031851

3562. Assumed Passive Diffusion into Extracellular Space (MAR11939)
   L-xylulose [cytosol] ⇌ L-xylulose [extracellular]

3563. Assumed Passive Diffusion into Extracellular Space (MAR11941)
   D-xylulose [cytosol] ⇌ D-xylulose [extracellular]

3564. Assumed Passive Diffusion into Extracellular Space (MAR11943)
   D-gluconic acid [cytosol] ⇌ D-gluconic acid [extracellular]

3565. Assumed Passive Diffusion into Extracellular Space (MAR11944)
   malonic-dialdehyde [cytosol] ⇌ malonic-dialdehyde [extracellular]
   Evidence: PMID 7132582

3566. Assumed Passive Diffusion into Extracellular Space (MAR11946)
   Methanethiol [cytosol] ⇌ Methanethiol [extracellular]

3567. Assumed Passive Diffusion into Extracellular Space (MAR11950)
   imidazole-4-acetate [extracellular] ⇌ imidazole-4-acetate [cytosol]

3568. Passive Diffusion into Extracellular Space (MAR11958)
   sphinganine [extracellular] ⇌ sphinganine [cytosol]
   Evidence: PMID 16009329, 25133174

3569. transport of sphinganine (cytosol to endoplasmic reticulum) (MAR08737)
   sphinganine [cytosol] ⇌ sphinganine [endoplasmic reticulum]

3570. transport of sphinganine (cytosol to nucleus) (MAR12100)
   sphinganine [cytosol] ⇌ sphinganine [nucleus]
   Evidence: PMID 29937227, 32530796
   Note: Lipid with no transporter: the outer nuclear membrane is continuous with the ER and joins the inner nuclear membrane at the nuclear pores, so the lipid reaches the nuclear envelope and inner nuclear membrane by lateral diffusion in this continuous membrane (PMID:29937227, PMID:32530796).

3571. Sphinganine Intracellular Transport (MAR12101)
   sphinganine [cytosol] ⇌ sphinganine [Golgi apparatus]

3572. Assumed Passive Diffusion into Extracellular Space (MAR11963)
   2-arachidonoylglycerol [cytosol] ⇌ 2-arachidonoylglycerol [extracellular]
   Evidence: PMID 16808043, 25817877

3573. Transport (ATP-Dependent) into Extracellular Space (MAR11968)
   12,13-hydroxyoctadec-9(z)-enoate [cytosol] + ATP [cytosol] + H2O [cytosol] → 12,13-hydroxyoctadec-9(z)-enoate [extracellular] + ADP [cytosol] + H+ [cytosol] + Pi [cytosol]
   Evidence: PMID 9831619, 5555776, 23104810

3574. Transport (ATP-Dependent) into Extracellular Space (MAR11970)
   9,10-hydroxyoctadec-12(Z)-enoate [cytosol] + ATP [cytosol] + H2O [cytosol] → 9,10-hydroxyoctadec-12(Z)-enoate [extracellular] + ADP [cytosol] + H+ [cytosol] + Pi [cytosol]
   Evidence: PMID 9831619, 5555776, 23104810

3575. Transport to Extracellular Space (MAR11973)
   fructose-1,6-bisphosphate [cytosol] ⇌ fructose-1,6-bisphosphate [extracellular]

3576. Transport of Cocaine (MAR11976)
   cocaine [extracellular] ⇌ cocaine [cytosol]

3577. Transport of Cocaine, Endoplasmic Reticulum (MAR11977)
   cocaine [cytosol] ⇌ cocaine [endoplasmic reticulum]

3578. Transport of 5-Amino-2-Oxopentanoic Acid, Peroxisome (MAR11980)
   5-amino-2-oxopentanoic acid [peroxisome] ⇌ 5-amino-2-oxopentanoic acid [cytosol]
   Genes: PXMP2
   Evidence: PMID 19352492
   Note: PXMP2 forms a non-selective pore in the peroxisomal membrane; Pxmp2-/- mice keep part of this permeability (PMID:19352492)

3579. Transport of 5-Amino-2-Oxopentanoic Acid, Extracellular (MAR11979)
   5-amino-2-oxopentanoic acid [cytosol] ⇌ 5-amino-2-oxopentanoic acid [extracellular]

3580. Transport of Lanosterol, Endoplasmic Reticulum (MAR11981)
   lanosterol [endoplasmic reticulum] → lanosterol [cytosol]

3581. Transport of Lanosterol (MAR11972)
   lanosterol [cytosol] → lanosterol [extracellular]
   Evidence: PMID 10998465

3582. Transport of Apo B, Extracellular (MAR11986)
   apoB100 [cytosol] ⇌ apoB100 [extracellular]

3583. Transport of Apo C1, Extracellular (MAR11989)
   apoC1 [cytosol] ⇌ apoC1 [extracellular]

3584. Transport of Apo C2, Extracellular (MAR11992)
   apoC2 [cytosol] ⇌ apoC2 [extracellular]

3585. Transport of Apo C3, Extracellular (MAR11995)
   apoC3 [cytosol] ⇌ apoC3 [extracellular]

3586. Transport of Apo E, Extracellular (MAR11998)
   apoE [cytosol] ⇌ apoE [extracellular]

3587. Dopamine 4-0-Sulfate Transport (Diffusion) (MAR12006)
   Dopamine 4-O-Sulphate [cytosol] → Dopamine 4-O-Sulphate [extracellular]
   Evidence: PMID 23826355

3588. Dopamine 4-O-Glucuronide Transport (MAR12008), EC 7.6.2.2
   ATP [cytosol] + H2O [cytosol] + Dopamine-4-O-Glucuronide [cytosol] → ADP [cytosol] + H+ [cytosol] + Pi [cytosol] + Dopamine-4-O-Glucuronide [extracellular]
   Genes: ABCC1

3589. Dopamine 3-O-Glucuronide Transport (MAR12010), EC 7.6.2.2
   ATP [cytosol] + H2O [cytosol] + Dopamine-3-O-Glucuronide [cytosol] → ADP [cytosol] + H+ [cytosol] + Pi [cytosol] + Dopamine-3-O-Glucuronide [extracellular]
   Genes: ABCC1
   Evidence: PMID 8640791

3590. Transport of 5-S-Glutathionyl-L-Dopa (MAR12013), EC 7.6.2.2
   5-S-glutathionyl-L-dopa [cytosol] + ATP [cytosol] + H2O [cytosol] → 5-S-glutathionyl-L-dopa [extracellular] + ADP [cytosol] + H+ [cytosol] + Pi [cytosol]
   Genes: RALBP1 or ABCC1
   Evidence: PMID 9164836

3591. Transport of 5-S-Cysteinyldopa (MAR12016)
   5-S-cysteinyldopa [cytosol] ⇌ 5-S-cysteinyldopa [extracellular]

3592. Transport of 4-S-Glutathionyl-5, 6-Dihydroxyindoline (MAR12025)
   5-S-glutathionyl-aminochrome reduced [cytosol] + ATP [cytosol] + H2O [cytosol] → 5-S-glutathionyl-aminochrome reduced [extracellular] + ADP [cytosol] + H+ [cytosol] + Pi [cytosol]

3593. Transport of 5-S-Cysteinyldopamine (MAR12027)
   5-S-Cysteinyldopamine [cytosol] ⇌ 5-S-Cysteinyldopamine [extracellular]

3594. Transport of 5-S-Glutathionyl-Dopamine (MAR12029), EC 7.6.2.2
   5-S-glutathionyl-dopamine [cytosol] + ATP [cytosol] + H2O [cytosol] → 5-S-glutathionyl-dopamine [extracellular] + ADP [cytosol] + H+ [cytosol] + Pi [cytosol]
   Genes: RALBP1 or ABCC1

3595. Transport of 6, 7-Dihydroxy-1, 2, 3, 4-Tetrahydroisoquinoline (MAR12031)
   6,7-dihydroxy-1,2,3,4-tetrahydroisoquinoline [cytosol] ⇌ 6,7-dihydroxy-1,2,3,4-tetrahydroisoquinoline [extracellular]
   Evidence: PMID 8420138

3596. Transport of 6, 7-Dihydroxy-1, 2, 3, 4-Tetrahydroisoquinoline (MAR12033)
   1,2-dehydrosalsolinol [cytosol] ⇌ 1,2-dehydrosalsolinol [extracellular]
   Evidence: PMID 8420138

3597. Ganglioside Ga1 (Asialo Gm1) Endocytosis (MAR12045)
   GA1 [extracellular] → GA1 [lysosome]

3598. Ganglioside Gm1A Endocytosis (MAR12046)
   GM1alpha [extracellular] → GM1alpha [lysosome]

3599. Ganglioside Gm2A Endocytosis (MAR12047)
   GM2alpha [extracellular] → GM2alpha [lysosome]

3600. Ganglioside Gd3 Endocytosis (MAR12051)
   GD3 [extracellular] → GD3 [Golgi apparatus]

3601. Ganglioside Gd3 Endocytosis (MAR12052)
   GD3 [extracellular] → GD3 [lysosome]

3602. Transport of Gd3, Lysosomal (MAR12122)
   GD3 [lysosome] → GD3 [cytosol]

3603. Transport of Gd3, Mitochondrial (MAR12123)
   GD3 [cytosol] → GD3 [mitochondria]

3604. Ganglioside Gm1 Endocytosis (MAR12057)
   Ganglioside Gm1 [extracellular] → Ganglioside Gm1 [Golgi apparatus]

3605. Ganglioside Gm1 Endocytosis (MAR12058)
   Ganglioside Gm1 [extracellular] → Ganglioside Gm1 [lysosome]

3606. Ganglioside Gm2 Endocytosis (MAR12059)
   GM2 [extracellular] → GM2 [Golgi apparatus]

3607. Ganglioside Gm2 Endocytosis (MAR12060)
   GM2 [extracellular] → GM2 [lysosome]

3608. Ammonia Er Transport, Diffusion (MAR12089)
   NH4+ [cytosol] ⇌ NH4+ [endoplasmic reticulum]

3609. Omega Hydroxy Testosterone Transport (MAR12090)
   19-hydroxytestosterone [cytosol] ⇌ 19-hydroxytestosterone [endoplasmic reticulum]

3610. transport of UDP-galactose (cytosol to nucleus) (MAR12091)
   UDP-galactose [cytosol] ⇌ UDP-galactose [nucleus]

3611. UDPgalactose Transport, Endoplasmatic Reticulum (MAR12092)
   UDP-galactose [cytosol] → UDP-galactose [endoplasmic reticulum]

3612. Fatty Acid Intracellular Transport, Mitochondrial (MAR12093)
   (9Z,12Z,15Z,18Z)-tetracosatetraenoyl-CoA [cytosol] ⇌ (9Z,12Z,15Z,18Z)-tetracosatetraenoyl-CoA [mitochondria]

3613. Fatty Acid Intracellular Transport, Mitochondrial (MAR12094)
   (6Z,9Z,12Z,15Z,18Z)-tetracosapentaenoyl-CoA [cytosol] ⇌ (6Z,9Z,12Z,15Z,18Z)-tetracosapentaenoyl-CoA [mitochondria]

3614. Fatty Acid Intracellular Transport, Mitochondrial (MAR12095)
   (9Z,12Z,15Z,18Z,21Z)-tetracosapentaenoyl-CoA [cytosol] ⇌ (9Z,12Z,15Z,18Z,21Z)-tetracosapentaenoyl-CoA [mitochondria]

3615. Phytoceramide Transport, Golgi Apparatus (MAR12098)
   Phytoceramide [cytosol] → Phytoceramide [Golgi apparatus]

3616. Phytoceramide Transport, Endoplasmatic Reticulum (MAR12099)
   Phytoceramide [cytosol] → Phytoceramide [endoplasmic reticulum]

3617. transport of sphingosine (cytosol to nucleus) (MAR12102)
   sphingosine [cytosol] ⇌ sphingosine [nucleus]
   Evidence: PMID 29937227, 32530796
   Note: Lipid with no transporter: the outer nuclear membrane is continuous with the ER and joins the inner nuclear membrane at the nuclear pores, so the lipid reaches the nuclear envelope and inner nuclear membrane by lateral diffusion in this continuous membrane (PMID:29937227, PMID:32530796).

3618. Sphingosine Intracellular Transport (MAR12103)
   sphingosine [cytosol] ⇌ sphingosine [Golgi apparatus]

3619. Dihydroceramide Transport, Golgi Apparatus (MAR12107)
   dihydroceramide pool [cytosol] → dihydroceramide pool [Golgi apparatus]

3620. Dihydroceramide Transport, Endoplasmatic Reticulum (MAR12108)
   dihydroceramide pool [cytosol] → dihydroceramide pool [endoplasmic reticulum]

3621. Phytosphingosine Transport, from Golgi to Cytosol (Flippase?) (MAR12109)
   phytosphingosine [Golgi apparatus] → phytosphingosine [cytosol]

3622. Phytosphingosine Transport, from Er to Cytosol (Flippase?) (MAR12110)
   phytosphingosine [endoplasmic reticulum] → phytosphingosine [cytosol]

3623. Transport of 3, 4-Dihydroxyphenylethanol via Passive Diffusion (MAR12113)
   3,4-Dihydroxyphenylethanol [extracellular] ⇌ 3,4-Dihydroxyphenylethanol [cytosol]

3624. Galactocerebroside Intracellular Transport (MAR12115)
   D-galactosyl-N-acylsphingosine [cytosol] ⇌ D-galactosyl-N-acylsphingosine [endoplasmic reticulum]

3625. transport of D-galactosyl-N-acylsphingosine (cytosol to nucleus) (MAR12116)
   D-galactosyl-N-acylsphingosine [cytosol] ⇌ D-galactosyl-N-acylsphingosine [nucleus]
   Evidence: PMID 29937227, 32530796
   Note: Lipid with no transporter: the outer nuclear membrane is continuous with the ER and joins the inner nuclear membrane at the nuclear pores, so the lipid reaches the nuclear envelope and inner nuclear membrane by lateral diffusion in this continuous membrane (PMID:29937227, PMID:32530796).

3626. transport of ceramide pool (cytosol to nucleus) (MAR12117)
   ceramide pool [cytosol] ⇌ ceramide pool [nucleus]
   Evidence: PMID 29937227, 32530796
   Note: Lipid with no transporter: the outer nuclear membrane is continuous with the ER and joins the inner nuclear membrane at the nuclear pores, so the lipid reaches the nuclear envelope and inner nuclear membrane by lateral diffusion in this continuous membrane (PMID:29937227, PMID:32530796).

3627. Transport of Gd1A (MAR12118)
   GD1a [Golgi apparatus] → GD1a [cytosol]

3628. transport of GD1a (cytosol to nucleus) (MAR12119)
   GD1a [cytosol] ⇌ GD1a [nucleus]
   Evidence: PMID 29937227, 32530796
   Note: Lipid with no transporter: the outer nuclear membrane is continuous with the ER and joins the inner nuclear membrane at the nuclear pores, so the lipid reaches the nuclear envelope and inner nuclear membrane by lateral diffusion in this continuous membrane (PMID:29937227, PMID:32530796).

3629. ADP/ATP Transporter, Golgi (MAR12120)
   ADP [Golgi apparatus] + ATP [cytosol] → ADP [cytosol] + ATP [Golgi apparatus]

3630. Transport of Gd1B (MAR12121)
   GD1b [cytosol] ⇌ GD1b [lysosome]

3631. Adenosine 3', 5'-Bisphosphate Lysosome Transport (MAR12124)
   PAP [lysosome] → PAP [cytosol]

3632. Glucuronidated bile acid excretion (CA-24G) (MAR12169)
   ATP [cytosol] + H2O [cytosol] + Cholic acid-24glucuronide, CA-24G [cytosol] → ADP [cytosol] + H+ [cytosol] + Pi [cytosol] + Cholic acid-24glucuronide, CA-24G [extracellular]
   Genes: ABCC2 or ABCC3 or ABCG2
   Evidence: PMID 10529008, 25210150

3633. Glucuronidated Compound Transport (CA-24G) (MAR12170)
   Cholic acid-24glucuronide, CA-24G [cytosol] ⇌ Cholic acid-24glucuronide, CA-24G [endoplasmic reticulum]

3634. Glucuronidated bile acid excretion (CDCA-24G) (MAR12176)
   ATP [cytosol] + H2O [cytosol] + Chenodeoxycholic acid-24glucuronide, CDCA-24G [cytosol] → ADP [cytosol] + H+ [cytosol] + Pi [cytosol] + Chenodeoxycholic acid-24glucuronide, CDCA-24G [extracellular]
   Genes: ABCC2 or ABCB11 or ABCC3 or ABCG2
   Evidence: PMID 10529008, 25210150

3635. Glucuronidated Compound Transport (CDCA-24G) (MAR12177)
   Chenodeoxycholic acid-24glucuronide, CDCA-24G [cytosol] ⇌ Chenodeoxycholic acid-24glucuronide, CDCA-24G [endoplasmic reticulum]

3636. Glucuronidated bile acid excretion (CDCA-3G) (MAR12180)
   ATP [cytosol] + H2O [cytosol] + Chenodeoxycholic acid-3glucuronide, CDCA-3G [cytosol] → ADP [cytosol] + H+ [cytosol] + Pi [cytosol] + Chenodeoxycholic acid-3glucuronide, CDCA-3G [extracellular]
   Genes: ABCC2 or ABCB11 or ABCC3 or ABCG2
   Evidence: PMID 10529008, 25210150

3637. Glucuronidated Compound Transport (CDCA-3G) (MAR12181)
   Chenodeoxycholic acid-3glucuronide, CDCA-3G [cytosol] ⇌ Chenodeoxycholic acid-3glucuronide, CDCA-3G [endoplasmic reticulum]

3638. Glucuronidated bile acid excretion (DCA-24g) (MAR12189)
   ATP [cytosol] + H2O [cytosol] + Deoxycholic acid-24glucuronide, CDA-24G [cytosol] → ADP [cytosol] + H+ [cytosol] + Pi [cytosol] + Deoxycholic acid-24glucuronide, CDA-24G [extracellular]
   Genes: ABCC2 or ABCB11 or ABCC3 or ABCG2
   Evidence: PMID 10529008, 25210150

3639. Glucuronidated Compound Transport (DCA-24g) (MAR12190)
   Deoxycholic acid-24glucuronide, CDA-24G [cytosol] ⇌ Deoxycholic acid-24glucuronide, CDA-24G [endoplasmic reticulum]

3640. Glucuronidated bile acid excretion (DCA-3G) (MAR12193)
   ATP [cytosol] + H2O [cytosol] + Deoxycholic acid-3glucuronide, CDA-3G [cytosol] → ADP [cytosol] + H+ [cytosol] + Pi [cytosol] + Deoxycholic acid-3glucuronide, CDA-3G [extracellular]
   Genes: ABCC2 or ABCB11 or ABCC3 or ABCG2
   Evidence: PMID 10529008, 25210150

3641. Glucuronidated Compound Transport (DCA-3G) (MAR12194)
   Deoxycholic acid-3glucuronide, CDA-3G [cytosol] ⇌ Deoxycholic acid-3glucuronide, CDA-3G [endoplasmic reticulum]

3642. Glucuronidated bile acid excretion (HCA-24G) (MAR12248)
   ATP [cytosol] + H2O [cytosol] + Hyocholic acid-24glucuronide, HCA-24G [cytosol] → ADP [cytosol] + H+ [cytosol] + Pi [cytosol] + Hyocholic acid-24glucuronide, HCA-24G [extracellular]
   Genes: ABCC2 or ABCB11 or ABCC3 or ABCG2
   Evidence: PMID 10529008, 25210150

3643. Glucuronidated Compound Transport (HCA-24G) (MAR12249)
   Hyocholic acid-24glucuronide, HCA-24G [cytosol] ⇌ Hyocholic acid-24glucuronide, HCA-24G [endoplasmic reticulum]

3644. Glucuronidated bile acid excretion (HCA-6G) (MAR12252)
   ATP [cytosol] + H2O [cytosol] + Hyocholic acid-6glucuronide, HCA-6G [cytosol] → ADP [cytosol] + H+ [cytosol] + Pi [cytosol] + Hyocholic acid-6glucuronide, HCA-6G [extracellular]
   Genes: ABCC2 or ABCB11 or ABCC3 or ABCG2
   Evidence: PMID 10529008, 25210150

3645. Glucuronidated Compound Transport (HCA-6G) (MAR12253)
   Hyocholic acid-6glucuronide, HCA-6G [cytosol] ⇌ Hyocholic acid-6glucuronide, HCA-6G [endoplasmic reticulum]

3646. Glucuronidated bile acid excretion (HDCA-24G) (MAR12256)
   ATP [cytosol] + H2O [cytosol] + Hyodeoxycholic acid-24glucuronide, HDCA-24G [cytosol] → ADP [cytosol] + H+ [cytosol] + Pi [cytosol] + Hyodeoxycholic acid-24glucuronide, HDCA-24G [extracellular]
   Genes: ABCC2 or ABCB11 or ABCC3 or ABCG2
   Evidence: PMID 10529008, 25210150

3647. Glucuronidated Compound Transport (HDCA-24G) (MAR12257)
   Hyodeoxycholic acid-24glucuronide, HDCA-24G [cytosol] ⇌ Hyodeoxycholic acid-24glucuronide, HDCA-24G [endoplasmic reticulum]

3648. Glucuronidated bile acid excretion (HDCA-6G) (MAR12260)
   ATP [cytosol] + H2O [cytosol] + Hyodeoxycholic acid-6glucuronide, HDCA-6G [cytosol] → ADP [cytosol] + H+ [cytosol] + Pi [cytosol] + Hyodeoxycholic acid-6glucuronide, HDCA-6G [extracellular]
   Genes: ABCC2 or ABCB11 or ABCC3 or ABCG2
   Evidence: PMID 10529008, 25210150

3649. Glucuronidated Compound Transport (HDCA-6G) (MAR12261)
   Hyodeoxycholic acid-6glucuronide, HDCA-6G [cytosol] ⇌ Hyodeoxycholic acid-6glucuronide, HDCA-6G [endoplasmic reticulum]

3650. Glucuronidated bile acid excretion (LCA-24G) (MAR12274)
   ATP [cytosol] + H2O [cytosol] + Lithocholic acid-24glucuronide, CDCA-24G [cytosol] → ADP [cytosol] + H+ [cytosol] + Pi [cytosol] + Lithocholic acid-24glucuronide, CDCA-24G [extracellular]
   Genes: ABCC2 or ABCB11 or ABCC3 or ABCG2
   Evidence: PMID 10529008, 25210150

3651. Glucuronidated Compound Transport (LCA-24G) (MAR12275)
   Lithocholic acid-24glucuronide, CDCA-24G [cytosol] ⇌ Lithocholic acid-24glucuronide, CDCA-24G [endoplasmic reticulum]

3652. Glucuronidated bile acid excretion (LCA-3G) (MAR12278)
   ATP [cytosol] + H2O [cytosol] + Lithocholic acid-3glucuronide, CDCA-3G [cytosol] → ADP [cytosol] + H+ [cytosol] + Pi [cytosol] + Lithocholic acid-3glucuronide, CDCA-3G [extracellular]
   Genes: ABCC2 or ABCB11 or ABCC3 or ABCG2
   Evidence: PMID 10529008, 25210150

3653. Glucuronidated Compound Transport (LCA-3G) (MAR12279)
   Lithocholic acid-3glucuronide, CDCA-3G [cytosol] ⇌ Lithocholic acid-3glucuronide, CDCA-3G [endoplasmic reticulum]

3654. Bile salt transport (hyodeoxycholic acid) (MAR12283)
   hyodeoxycholate [cytosol] ⇌ hyodeoxycholate [endoplasmic reticulum]
   Evidence: PMID 15975683

3655. 1A25HVITD2tm (MAR13029)
   1-alpha,25-dihydroxyvitamin D2 [mitochondria] ⇌ 1-alpha,25-dihydroxyvitamin D2 [cytosol]

3656. 1A25HVITD2t (MAR13028)
   1-alpha,25-dihydroxyvitamin D2 [cytosol] ⇌ 1-alpha,25-dihydroxyvitamin D2 [extracellular]

3657. GLACtm (MAR13076)
   D-glucurono-6,3-lactone [cytosol] ⇌ D-glucurono-6,3-lactone [mitochondria]

3658. PIt2mi (MAR13079)
   H+ [inner mitochondria] + Pi [inner mitochondria] → H+ [mitochondria] + Pi [mitochondria]
   Genes: SLC25A3

3659. Htmi (MAR13080)
   H+ [inner mitochondria] → H+ [mitochondria]
   Genes: SLC25A14 or UCP1 or SLC25A27 or UCP3 or UCP2

3660. transport of dAMP (cytosol to nucleus) (MAR13084)
   dAMP [cytosol] ⇌ dAMP [nucleus]

3661. transport of RNA (cytosol to nucleus) (MAR13086)
   RNA [nucleus] → RNA [cytosol]
   Genes: NUP160 and TPR and NDC1 and NUP133 and NUP37 and SEH1L and NUP50 and NUP188 and RAE1 and NUP93 and NUP88 and NUP98 and NUP107 and NUP155 and GLE1 and NUP43 and NUP153 and NUP85 and NUP214 and NUP210 and NUP42 and NUP54 and NUP58 and RANBP2 and AHCTF1 and NUP205 and SEC13 and DDX19B and NUP35 and POM121 and NUP62
   Evidence: PMID 25836925

3662. MAR20113
   MAM00185c [cytosol] ⇌ MAM00185m [mitochondria]

3663. MAR20115
   AMP [cytosol] ⇌ AMP [peroxisome]
   Genes: SLC25A17
   Evidence: PMID 22185573

3664. MAR20116
   ADP [cytosol] ⇌ ADP [peroxisome]
   Genes: SLC25A17
   Evidence: PMID 22185573

3665. MAR20118
   CoA [peroxisome] + FMN [cytosol] ⇌ CoA [cytosol] + FMN [peroxisome]
   Genes: SLC25A17
   Evidence: PMID 22185573

3666. MAR20119
   FAD [peroxisome] + FMN [cytosol] ⇌ FAD [cytosol] + FMN [peroxisome]
   Genes: SLC25A17
   Evidence: PMID 22185573

3667. MAR20120
   FMN [cytosol] + NAD+ [peroxisome] ⇌ FMN [peroxisome] + NAD+ [cytosol]
   Genes: SLC25A17
   Evidence: PMID 22185573

3668. MAR20121
   AMP [peroxisome] + FMN [cytosol] ⇌ AMP [cytosol] + FMN [peroxisome]
   Genes: SLC25A17
   Evidence: PMID 22185573

3669. MAR20122
   ADP [peroxisome] + FMN [cytosol] ⇌ ADP [cytosol] + FMN [peroxisome]
   Genes: SLC25A17
   Evidence: PMID 22185573

3670. MAR20123
   CoA [peroxisome] + FAD [cytosol] ⇌ CoA [cytosol] + FAD [peroxisome]
   Genes: SLC25A17
   Evidence: PMID 22185573

3671. MAR20124
   FAD [cytosol] + NAD+ [peroxisome] ⇌ FAD [peroxisome] + NAD+ [cytosol]
   Genes: SLC25A17
   Evidence: PMID 22185573

3672. MAR20125
   AMP [peroxisome] + FAD [cytosol] ⇌ AMP [cytosol] + FAD [peroxisome]
   Genes: SLC25A17
   Evidence: PMID 22185573

3673. MAR20126
   ADP [peroxisome] + FAD [cytosol] ⇌ ADP [cytosol] + FAD [peroxisome]
   Genes: SLC25A17
   Evidence: PMID 22185573

3674. MAR20127
   CoA [peroxisome] + NAD+ [cytosol] ⇌ CoA [cytosol] + NAD+ [peroxisome]
   Genes: SLC25A17
   Evidence: PMID 22185573

3675. MAR20128
   AMP [peroxisome] + NAD+ [cytosol] ⇌ AMP [cytosol] + NAD+ [peroxisome]
   Genes: SLC25A17
   Evidence: PMID 22185573

3676. MAR20129
   ADP [peroxisome] + NAD+ [cytosol] ⇌ ADP [cytosol] + NAD+ [peroxisome]
   Genes: SLC25A17
   Evidence: PMID 22185573

3677. MAR20130
   AMP [cytosol] + CoA [peroxisome] ⇌ AMP [peroxisome] + CoA [cytosol]
   Genes: SLC25A17
   Evidence: PMID 22185573

3678. MAR20131
   ADP [cytosol] + CoA [peroxisome] ⇌ ADP [peroxisome] + CoA [cytosol]
   Genes: SLC25A17
   Evidence: PMID 22185573

3679. MAR20165
   GTP [cytosol] ⇌ GTP [mitochondria]
   Genes: SLC25A36 or SLC25A33
   Evidence: PMID 25320081

3680. Transport (ATP-Dependent) into Extracellular Space (MAR20179)
   (2R)-pristanic acid [cytosol] + ATP [cytosol] + H2O [cytosol] → (2R)-pristanic acid [extracellular] + ADP [cytosol] + H+ [cytosol] + Pi [cytosol]
   Evidence: PMID 9831619, 5555776, 23104810

3681. Export of 5'-deoxyadenosine from mitochondria (MAR20188)
   5-deoxyadenosine [mitochondria] ⇌ 5-deoxyadenosine [cytosol]
   Evidence: PMID 34126623

3682. transport of 5-deoxyadenosine (cytosol to extracellular) (MAR09637)
   5-deoxyadenosine [cytosol] ⇌ 5-deoxyadenosine [extracellular]

3683. Transport of 1,2-D-glucosyl-5-D-(galactosyloxy)-L-lysine-procollagen (Cytosol to Extracellular) (MAR20195)
   1,2-D-glucosyl-5-D-(galactosyloxy)-L-lysine-procollagen [cytosol] → 1,2-D-glucosyl-5-D-(galactosyloxy)-L-lysine-procollagen [extracellular]
   Evidence: PMID 7982970, 20470363
   Note: Stands in for secretory-pathway export of procollagen; the lysine modifications (MAR06983-MAR06985) occur in the ER lumen, see #335.

3684. (S)-dihydroorotate transport, cytosol to extracellular (MAR20201)
   (S)-dihydroorotate [cytosol] ⇌ (S)-dihydroorotate [extracellular]
   Evidence: PMID 30643150

3685. transport of cholesterol (cytosol to extracellular) (MAR00018)
   cholesterol [cytosol] ⇌ cholesterol [extracellular]
   Genes: NPC1L1

3686. Biotin Reversible Transport via Proton Symport, Mitochondria (MAR00093), EC 3.5.1.12
   biotin [cytosol] + H+ [cytosol] ⇌ biotin [mitochondria] + H+ [mitochondria]
   Genes: SLC16A1
   Evidence: PMID 12949353, 15121743, 16011464

3687. Biotin Uptake (Antiport) (MAR00095)
   biotin [extracellular] + H+ [cytosol] → biotin [cytosol] + H+ [extracellular]
   Evidence: PMID 14770311, 15623830

3688. Release of Biotin Across the Basolatral Membrane (MAR06870)
   biotin [cytosol] → biotin [extracellular]
   Evidence: PMID 1953660, 21749321
   Note: https://doi.org/10.1258/000456306775141713 chapter 16, page 339-340

3689. transport of biotin (cytosol to extracellular) (MAR07666)
   biotin [extracellular] + H+ [extracellular] → biotin [cytosol] + H+ [cytosol]
   Genes: SLC16A1

3690. transport of biotin (cytosol to nucleus) (MAR07665)
   biotin [cytosol] ⇌ biotin [nucleus]

3691. Biotin Transport via Sodium Symport (MAR09609)
   biotin [extracellular] + 2 Na+ [extracellular] → biotin [cytosol] + 2 Na+ [cytosol]
   Genes: SLC5A6
   Evidence: PMID 10329687, 10334869, 12646417, 15561972, 9516450

3692. transport of Ca2+ (cytosol to extracellular), PMCA (MAR00119), EC 7.2.2.10
   ATP [cytosol] + Ca2+ [cytosol] + H2O [cytosol] → ADP [cytosol] + Ca2+ [extracellular] + H+ [cytosol] + Pi [cytosol]
   Genes: ATP2B4 or ATP2B3 or ATP2B1 or ATP2B2
   Evidence: PMID 691040, 8396145

3693. Na+/Ca2+-NH4+ Antiport (MAR01529)
   Ca2+ [extracellular] + 4 Na+ [cytosol] + NH4+ [extracellular] ⇌ Ca2+ [cytosol] + 4 Na+ [extracellular] + NH4+ [cytosol]
   Genes: SLC24A1 or SLC24A2
   Evidence: PMID 10484410, 10662833, 11294880, 12379639, 14770312, 9478004

3694. transport of Ca2+ and Na+ (cytosol to extracellular) (MAR07630)
   Ca2+ [cytosol] + 3 Na+ [extracellular] → Ca2+ [extracellular] + 3 Na+ [cytosol]
   Genes: SLC8A3 or SLC8A2 or SLC8A1

3695. Transport of Homocarnosine (MAR10371)
   Ca2+ [cytosol] + H+ [extracellular] + homocarnosine [cytosol] ⇌ Ca2+ [extracellular] + H+ [cytosol] + homocarnosine [extracellular]
   Evidence: PMID 24514908

3696. Calcium (Ca+2) Transport via Ion Channels (Extracellular to Cytosol) (MAR11311)
   Ca2+ [extracellular] ⇌ Ca2+ [cytosol]
   Genes: CACNA1G or CACNA1S or CACNA1I or CACNA1F or TRPV5 or CACNA1A or CACNA1B or CACNA1C or CACNA1D or ORAI2 or TRPV6 or ORAI3 or CACNA1H or CACNA1E or ORAI1
   Evidence: PMID 21749716, 21746798, 16921383, 17442569, 11097838, 19261737, 29258289

3697. transport of Ca2+ and K+ (cytosol to extracellular) (MAR07631)
   Ca2+ [cytosol] + K+ [cytosol] + 4 Na+ [extracellular] → Ca2+ [extracellular] + K+ [extracellular] + 4 Na+ [cytosol]
   Genes: SLC24A1 or SLC24A4 or SLC24A2 or SLC24A3 or SLC24A5

3698. transport of Ca2+ and Na+ (cytosol to extracellular) (MAR07632)
   Ca2+ [cytosol] + 4 Na+ [extracellular] + NH3 [cytosol] → Ca2+ [extracellular] + 4 Na+ [cytosol] + NH3 [extracellular]
   Genes: SLC24A1 or SLC24A2

3699. transport of Li+ (cytosol to extracellular) (MAR09580)
   Ca2+ [cytosol] + 4 Li+ [extracellular] → Ca2+ [extracellular] + 4 Li+ [cytosol]
   Genes: SLC8B1

3700. transport of Ca2+ (cytosol to endoplasmic reticulum), SERCA (MAR20212), EC 7.2.2.10
   ATP [cytosol] + 2 Ca2+ [cytosol] + H2O [cytosol] → ADP [cytosol] + 2 Ca2+ [endoplasmic reticulum] + H+ [cytosol] + Pi [cytosol]
   Genes: ATP2A1 or ATP2A2 or ATP2A3
   Evidence: PMID 15189143, 7876199

3701. transport of Ca2+ (endoplasmic reticulum to cytosol) (MAR20215)
   Ca2+ [endoplasmic reticulum] → Ca2+ [cytosol]
   Genes: ITPR1 or ITPR2 or ITPR3 or RYR1 or RYR2 or RYR3 or TMCO1
   Evidence: PMID 25555684, 27212239

3702. transport of Ca2+ (cytosol to Golgi apparatus), SERCA (MAR20213), EC 7.2.2.10
   ATP [cytosol] + 2 Ca2+ [cytosol] + H2O [cytosol] → ADP [cytosol] + 2 Ca2+ [Golgi apparatus] + H+ [cytosol] + Pi [cytosol]
   Genes: ATP2A1 or ATP2A2 or ATP2A3
   Evidence: PMID 15590060, 20439740

3703. transport of Ca2+ (Golgi apparatus to cytosol) (MAR20216)
   Ca2+ [Golgi apparatus] → Ca2+ [cytosol]
   Genes: ITPR1 or ITPR2 or ITPR3 or RYR1 or RYR2 or RYR3
   Evidence: PMID 9736609, 20439740

3704. transport of Ca2+ (cytosol to Golgi apparatus), SPCA (MAR20214), EC 7.2.2.10
   ATP [cytosol] + Ca2+ [cytosol] + H2O [cytosol] → ADP [cytosol] + Ca2+ [Golgi apparatus] + H+ [cytosol] + Pi [cytosol]
   Genes: ATP2C1 or ATP2C2
   Evidence: PMID 15590060, 15831496, 20439740

3705. Cholesterol Intracellular Transport (MAR00123)
   cholesterol [endoplasmic reticulum] ⇌ cholesterol [mitochondria]
   Evidence: PMID 12370263, 12770731

3706. transport of cholesterol (cytosol to mitochondria) (MAR01915)
   cholesterol [cytosol] ⇌ cholesterol [mitochondria]

3707. transport of cholesterol (lysosome to mitochondria) (MAR05046)
   cholesterol [lysosome] ⇌ cholesterol [mitochondria]
   Genes: STARD3

3708. transport of glycerol (cytosol to extracellular) (MAR00444)
   glycerol [cytosol] ⇌ glycerol [extracellular]
   Genes: AQP7 or AQP3
   Evidence: PMID 9124577

3709. Water And Glycerol Transport by Aqp (MAR09890)
   glycerol [extracellular] + H2O [extracellular] ⇌ glycerol [cytosol] + H2O [cytosol]
   Genes: AQP9 or AQP10 or AQP7 or AQP3

3710. transport of glycerol (cytosol to mitochondria) (MAR00446)
   glycerol [cytosol] ⇌ glycerol [mitochondria]
   Evidence: PMID 9124577

3711. transport of PE-LD pool (cytosol to extracellular) (MAR00469)
   ATP [cytosol] + H2O [cytosol] + PE-LD pool [cytosol] → ADP [cytosol] + H+ [cytosol] + PE-LD pool [extracellular] + Pi [cytosol]
   Evidence: PMID 12663868, 16622704, 17404808